EMBL GEMs Vibrio genomosp F10 str ZF 129: Glutamate metabolism
Organism: Vibrio genomosp F10 str ZF 129
5 reactions and 10 genes.
The model file names no subsystems; reactions are grouped by the subsystem or pathway that their identifiers have in BiGG, VMH, KEGG or MetaCyc, so a group may be only a fragment of its pathway.

1. Glutaminase, EC 6.3.5.5
   L-Glutamine + H2O → L-Glutamate + Ammonium  (periplasm)
   Genes: WP_017034001.1

2. Glutamine synthetase, EC 6.3.1.2
   ATP + L-Glutamate + Ammonium → ADP + L-Glutamine + H+ + Phosphate  (cytosol)
   Genes: WP_017036270.1

3. Glutaminase, EC 6.3.5.5
   L-Glutamine + H2O → L-Glutamate + Ammonium  (cytosol)
   Genes: WP_017040254.1 or WP_017040943.1

4. Glutamate dehydrogenase  NAD, EC 1.4.1.4
   L-Glutamate + H2O + NAD+ → 2-Oxoglutarate + H+ + NADH + Ammonium  (cytosol)
   Genes: WP_017038611.1

5. Glutamate synthase (NADPH), EC 1.4.1.13
   2-Oxoglutarate + L-Glutamine + H+ + NADPH → 2 L-Glutamate + NADP+  (cytosol)
   Genes: (WP_017035426.1 and WP_017040521.1) or (WP_017035426.1 and WP_017040865.1) or (WP_017035428.1 and WP_017035429.1)

Genes: WP_017036270.1, WP_017038611.1, WP_017040254.1, WP_017040943.1, WP_017034001.1, WP_017035426.1, WP_017040521.1, WP_017040865.1, WP_017035428.1, WP_017035429.1